A KEGG organism pathway
Organism: Candidatus Kinetoplastidibacterium blastocrithidiae (ex Strigomonas culicis) (Prokaryotes > Bacteria > Betaproteobacteria > Kinetoplastidibacterium) (part 4 of 4)
Projected from a reference pathway through KEGG orthologs, so not all of it need apply to this organism.

Further reactions:
  (3R)-3-Hydroxyoctadecanoyl-[acyl-carrier protein] <=> (2E)-Octadecenoyl-[acp]. (3R)-3-Hydroxyoctadecanoyl-[acyl-carrier protein] <=> (2E)-Octadecenoyl-[acp] + H2O (R07764, EC 2.3.1.-, 4.2.1.-). Catalysed by 3-hydroxyacyl-[acyl-carrier-protein] dehydratase: fabZ.
  (2E)-Octadecenoyl-[acp] <=> Octadecanoyl-[acyl-carrier protein]. (2E)-Octadecenoyl-[acp] + NADH + H+ <=> Octadecanoyl-[acyl-carrier protein] + NAD+ (R07765, EC 1.3.1.9). Catalysed by enoyl-[acyl-carrier protein] reductase I: CKBE_00016.
  Octanoic acid <=> [Lipoyl-carrier protein E2]-N6-octanoyl-L-lysine. ATP + Octanoic acid + Lipoyl-carrier protein E2 <=> [Lipoyl-carrier protein E2]-N6-octanoyl-L-lysine + AMP + Diphosphate (R12429, EC 6.3.1.20). Catalysed by lipoate---protein ligase: CKBE_00464.
  CoA <=> Acyl-carrier protein. CoA + Apo-[acyl-carrier protein] <=> Adenosine 3',5'-bisphosphate + Acyl-carrier protein (R01625, EC 2.7.8.7). Catalysed by holo-[acyl-carrier protein] synthase: acpS (CKBE_00710).
  L-Glutamate <=> L-Glutamine. L-Glutamine + H2O <=> L-Glutamate + Ammonia (R00256, EC 6.3.5.5). Catalysed by carbamoyl-phosphate synthase large subunit: carB; carbamoyl-phosphate synthase small subunit: carA.
  Acetate <=> Acetyl adenylate. ATP + Acetate <=> Diphosphate + Acetyl adenylate (R00316, EC 6.2.1.1). Catalysed by acetyl-CoA synthetase: CKBE_00562.
  Acetyl adenylate <=> Acetyl-CoA. Acetyl adenylate + CoA <=> AMP + Acetyl-CoA (R00236, EC 6.2.1.1). Catalysed by acetyl-CoA synthetase: CKBE_00562.
  Pyruvate <=> Acetyl-CoA. Pyruvate + CoA + NAD+ <=> Acetyl-CoA + CO2 + NADH + H+ (R00209, EC 1.2.1.104). Catalysed by pyruvate dehydrogenase E1 component: aceE (CKBE_00422); dihydrolipoyl dehydrogenase: CKBE_00424, CKBE_00553; pyruvate dehydrogenase E2 component (dihydrolipoyllysine-residue acetyltransferase): CKBE_00423.
  Pyruvate <=> (S)-Lactate. (S)-Lactate + NAD+ <=> Pyruvate + NADH + H+ (R00703, EC 1.1.1.27). Catalysed by L-lactate dehydrogenase: CKBE_00078.
  D-Alanine <=> D-Alanyl-D-alanine. ATP + 2 D-Alanine <=> ADP + Orthophosphate + D-Alanyl-D-alanine (R01150, EC 6.3.2.4). Catalysed by D-alanine-D-alanine ligase: CKBE_00684.
  L-Cysteine + [Enzyme]-cysteine <=> [Enzyme]-S-sulfanylcysteine. [Enzyme]-cysteine + L-Cysteine <=> [Enzyme]-S-sulfanylcysteine + L-Alanine (R07460, EC 2.8.1.7). Catalysed by cysteine desulfurase: iscS (CKBE_00375).
  2-Oxoglutarate <=> Succinyl-CoA. 2-Oxoglutarate + CoA + NAD+ <=> Succinyl-CoA + CO2 + NADH + H+ (R08549, EC 1.2.1.105). Catalysed by 2-oxoglutarate dehydrogenase E1 component: sucA (CKBE_00555); dihydrolipoyl dehydrogenase: CKBE_00424, CKBE_00553; 2-oxoglutarate dehydrogenase E2 component (dihydrolipoamide succinyltransferase): odhB.
  Itaconate <=> Itaconyl-CoA. ATP + Itaconate + CoA <=> ADP + Orthophosphate + Itaconyl-CoA (R02404, EC 6.2.1.5). Catalysed by succinyl-CoA synthetase alpha subunit: sucD; succinyl-CoA synthetase beta subunit: sucC.
  GTP <=> Guanosine 3'-diphosphate 5'-triphosphate. ATP + GTP <=> AMP + Guanosine 3'-diphosphate 5'-triphosphate (R00429, EC 2.7.6.5). Catalysed by GTP diphosphokinase / guanosine-3',5'-bis(diphosphate) 3'-diphosphatase: spoT (CKBE_00402).
  Guanosine 3',5'-bis(diphosphate) <=> GDP. Guanosine 3',5'-bis(diphosphate) + H2O <=> GDP + Diphosphate (R00336, EC 3.1.7.2). Catalysed by GTP diphosphokinase / guanosine-3',5'-bis(diphosphate) 3'-diphosphatase: spoT.
  Xanthosine 5'-phosphate <=> Xanthosine. Xanthosine 5'-phosphate + H2O <=> Xanthosine + Orthophosphate (R02719, EC 3.1.3.5). Catalysed by 5'/3'-nucleotidase: CKBE_00390.
  dGTP <=> dGMP. dGTP + H2O <=> dGMP + Diphosphate (R01855, EC 3.6.1.-). Catalysed by XTP/dITP diphosphohydrolase: CKBE_00473.
  Deoxyguanosine <=> dGMP. dGMP + H2O <=> Deoxyguanosine + Orthophosphate (R01968, EC 3.1.3.5). Catalysed by 5'/3'-nucleotidase: CKBE_00390.
  Dihydrofolate <=> Folate. Dihydrofolate + NAD+ <=> Folate + NADH + H+ (R02235, EC 1.5.1.3). Catalysed by dihydrofolate reductase: folA.
  Folate <=> Tetrahydrofolate. Tetrahydrofolate + 2 NAD+ <=> Folate + 2 NADH + 2 H+ (R00937, EC 1.5.1.3). Catalysed by dihydrofolate reductase: folA.
  Folinic acid <=> 5,10-Methenyltetrahydrofolate. ATP + Folinic acid + H+ <=> ADP + Orthophosphate + 5,10-Methenyltetrahydrofolate (R02301, EC 6.3.3.2). Catalysed by 5-formyltetrahydrofolate cyclo-ligase: CKBE_00094.
  Tetrahydrofolate <=> 10-Formyltetrahydrofolate. L-Methionyl-tRNA + 10-Formyltetrahydrofolate <=> Tetrahydrofolate + N-Formylmethionyl-tRNA (R03940, EC 2.1.2.9). Catalysed by methionyl-tRNA formyltransferase: CKBE_00059.
  Tetrahydrofolate <=> 5,10-Methenyltetrahydrofolate. 5'-Phosphoribosylglycinamide + 5,10-Methenyltetrahydrofolate + H2O <=> 5'-Phosphoribosyl-N-formylglycinamide + Tetrahydrofolate (R04326, EC 2.1.2.2). Catalysed by phosphoribosylglycinamide formyltransferase 1: purN.
  Folate <=> Tetrahydrofolate. Tetrahydrofolate + 2 NADP+ <=> Folate + 2 NADPH + 2 H+ (R00940, EC 1.5.1.3). Catalysed by dihydrofolate reductase: folA.
  Dihydrofolate <=> Folate. Dihydrofolate + NADP+ <=> Folate + NADPH + H+ (R02236, EC 1.5.1.3). Catalysed by dihydrofolate reductase: folA.
  P1,P4-Bis(5'-adenosyl)tetraphosphate <=> ADP. P1,P4-Bis(5'-adenosyl)tetraphosphate + H2O <=> 2 ADP (R00125, EC 3.6.1.41). Catalysed by bis(5'-nucleosyl)-tetraphosphatase (symmetrical): apaH (CKBE_00040).
  AMP <=> Adenine. AMP + H2O <=> Adenine + D-Ribose 5-phosphate (R00182, EC 3.2.2.4). Catalysed by AMP nucleosidase: CKBE_00404.
  dADP <=> dAMP. ATP + dAMP <=> ADP + dADP (R01547, EC 2.7.4.3). Catalysed by adenylate kinase: CKBE_00408.
  dAMP <=> Deoxyadenosine. dAMP + H2O <=> Deoxyadenosine + Orthophosphate (R02088, EC 3.1.3.5). Catalysed by 5'/3'-nucleotidase: CKBE_00390.
  Dimethylallyl diphosphate <=> tRNA containing 6-isopentenyladenosine. Dimethylallyl diphosphate + tRNA adenine <=> Diphosphate + tRNA containing 6-isopentenyladenosine (R01122, EC 2.5.1.75). Catalysed by tRNA dimethylallyltransferase: miaA (CKBE_00671).
  D-Fructose 1-phosphate <=> Glycerone phosphate. D-Fructose 1-phosphate <=> Glycerone phosphate + D-Glyceraldehyde (R02568, EC 4.1.2.13). Catalysed by fructose-bisphosphate aldolase, class II: cbbA.
  CMP <=> Cytidine. CMP + H2O <=> Cytidine + Orthophosphate (R00511, EC 3.1.3.5). Catalysed by 5'/3'-nucleotidase: CKBE_00390.
  CDP <=> CMP. ATP + CMP <=> ADP + CDP (R00512, EC 2.7.4.25). Catalysed by CMP/dCMP kinase: CKBE_00541.
  dCTP <=> dUTP. dCTP + H2O <=> dUTP + Ammonia (R02325, EC 3.5.4.13). Catalysed by dCTP deaminase: CKBE_00252.
  dUDP <=> dUMP. ATP + dUMP <=> ADP + dUDP (R02098, EC 2.7.4.9). Catalysed by dTMP kinase: CKBE_00461.
  L-Serine <=> 5,10-Methylenetetrahydromethanopterin. L-Serine + 5,6,7,8-Tetrahydromethanopterin <=> 5,10-Methylenetetrahydromethanopterin + Glycine + H2O (R09099, EC 2.1.2.1). Catalysed by glycine hydroxymethyltransferase: glyA.
  Uroporphyrinogen I <=> Coproporphyrinogen I. Uroporphyrinogen I <=> Coproporphyrinogen I + 4 CO2 (R04972, EC 4.1.1.37). Catalysed by uroporphyrinogen decarboxylase: hemE.
  UMP <=> Uridine. UMP + H2O <=> Uridine + Orthophosphate (R00963, EC 3.1.3.5). Catalysed by 5'/3'-nucleotidase: CKBE_00390.
  Thiamin diphosphate <=> Thiamin monophosphate. Thiamin diphosphate + H2O <=> Thiamin monophosphate + Orthophosphate (R00615, EC 3.6.1.-). Catalysed by ribosome biogenesis GTPase / thiamine phosphate phosphatase: CKBE_00534.
  Thiamin diphosphate <=> Thiamin triphosphate. Thiamin diphosphate + ADP <=> Thiamin triphosphate + AMP (R11319, EC 2.7.4.3). Catalysed by adenylate kinase: CKBE_00408.
  Inositol 1-phosphate <=> myo-Inositol. Inositol 1-phosphate + H2O <=> myo-Inositol + Orthophosphate (R01185, EC 3.1.3.25). Catalysed by myo-inositol-1(or 4)-monophosphatase: CKBE_00274, CKBE_00314.
  2-Polyprenyl-6-methoxyphenol <=> 2-Polyprenyl-6-methoxy-1,4-benzoquinone. 2-Polyprenyl-6-methoxyphenol + Oxygen <=> 2-Polyprenyl-6-methoxy-1,4-benzoquinone + H2O (R08773, EC 1.14.13.-). Catalysed by 2-octaprenyl-6-methoxyphenol hydroxylase: CKBE_00649.
  2-Polyprenyl-6-methoxy-1,4-benzoquinone <=> 2-Polyprenyl-3-methyl-6-methoxy-1,4-benzoquinone. 2-Polyprenyl-6-methoxy-1,4-benzoquinone + S-Adenosyl-L-methionine <=> 2-Polyprenyl-3-methyl-6-methoxy-1,4-benzoquinone + S-Adenosyl-L-homocysteine (R08774). Catalysed by demethylmenaquinone methyltransferase / 2-methoxy-6-polyprenyl-1,4-benzoquinol methylase: CKBE_00227.
  2-Polyprenyl-3-methyl-6-methoxy-1,4-benzoquinone <=> 2-Polyprenyl-3-methyl-5-hydroxy-6-methoxy-1,4-benzoquinone. 2-Polyprenyl-3-methyl-6-methoxy-1,4-benzoquinone + Reduced acceptor + Oxygen <=> 2-Polyprenyl-3-methyl-5-hydroxy-6-methoxy-1,4-benzoquinone + Acceptor + H2O (R08775, EC 1.14.13.-). Catalysed by 3-demethoxyubiquinol 3-hydroxylase: CKBE_00256.
  Links Ubiquinol and Ubiquinone. 2 Ubiquinol + Oxygen + 4 H+ <=> 2 Ubiquinone + 2 H2O + 4 H+ (R11325, EC 7.1.1.7). Catalysed by cytochrome bd ubiquinol oxidase subunit I: CKBE_00066; cytochrome bd ubiquinol oxidase subunit II: CKBE_00065.
  meso-2,6-Diaminoheptanedioate <=> UDP-N-acetylmuramoyl-L-alanyl-gamma-D-glutamyl-meso-2,6-diaminopimelate. ATP + UDP-N-acetylmuramoyl-L-alanyl-D-glutamate + meso-2,6-Diaminoheptanedioate <=> ADP + Orthophosphate + UDP-N-acetylmuramoyl-L-alanyl-gamma-D-glutamyl-meso-2,6-diaminopimelate (R02788, EC 6.3.2.13). Catalysed by MurE/MurF fusion protein: murE (CKBE_00689).
  UDP-N-acetylmuramoyl-L-alanyl-gamma-D-glutamyl-meso-2,6-diaminopimelate <=> UDP-N-acetylmuramoyl-L-alanyl-D-glutamyl-6-carboxy-L-lysyl-D-alanyl-D-alanine. ATP + UDP-N-acetylmuramoyl-L-alanyl-gamma-D-glutamyl-meso-2,6-diaminopimelate + D-Alanyl-D-alanine <=> ADP + Orthophosphate + UDP-N-acetylmuramoyl-L-alanyl-D-glutamyl-6-carboxy-L-lysyl-D-alanyl-D-alanine (R04617, EC 6.3.2.10). Catalysed by MurE/MurF fusion protein: murE.
  UDP-N-acetylmuramoyl-L-alanyl-D-glutamyl-6-carboxy-L-lysyl-D-alanyl-D-alanine <=> Undecaprenyl-diphospho-N-acetylmuramoyl-L-alanyl-D-glutamyl-meso-2,6-diaminopimeloyl-D-alanyl-D-alanine. UDP-N-acetylmuramoyl-L-alanyl-D-glutamyl-6-carboxy-L-lysyl-D-alanyl-D-alanine + di-trans,poly-cis-Undecaprenyl phosphate <=> UMP + Undecaprenyl-diphospho-N-acetylmuramoyl-L-alanyl-D-glutamyl-meso-2,6-diaminopimeloyl-D-alanyl-D-alanine (R05630, EC 2.7.8.13). Catalysed by phospho-N-acetylmuramoyl-pentapeptide-transferase: CKBE_00688.
  Undecaprenyl-diphospho-N-acetylmuramoyl-L-alanyl-D-glutamyl-meso-2,6-diaminopimeloyl-D-alanyl-D-alanine <=> Undecaprenyl-diphospho-N-acetylmuramoyl-(N-acetylglucosamine)-L-alanyl-D-glutamyl-meso-2,6-diaminopimeloyl-D-alanyl-D-alanine. Undecaprenyl-diphospho-N-acetylmuramoyl-L-alanyl-D-glutamyl-meso-2,6-diaminopimeloyl-D-alanyl-D-alanine + UDP-N-acetyl-alpha-D-glucosamine <=> Undecaprenyl-diphospho-N-acetylmuramoyl-(N-acetylglucosamine)-L-alanyl-D-glutamyl-meso-2,6-diaminopimeloyl-D-alanyl-D-alanine + UDP (R05032, EC 2.4.1.227). Catalysed by UDP-N-acetylglucosamine--N-acetylmuramyl-(pentapeptide) pyrophosphoryl-undecaprenol N-acetylglucosamine transferase: murG (CKBE_00686).
  Nicotinate D-ribonucleotide <=> Nicotinate. Nicotinate D-ribonucleotide + Diphosphate + ADP + Orthophosphate <=> Nicotinate + 5-Phospho-alpha-D-ribose 1-diphosphate + ATP + H2O + H+ (R01724, EC 6.3.4.21). Catalysed by nicotinate phosphoribosyltransferase: pncB (CKBE_00589).
  Nicotinate D-ribonucleotide <=> Nicotinate D-ribonucleoside. Nicotinate D-ribonucleotide + H2O <=> Nicotinate D-ribonucleoside + Orthophosphate (R03346, EC 3.1.3.5). Catalysed by 5'/3'-nucleotidase: CKBE_00390.
  NAD+ <=> NADP+. ATP + NAD+ <=> ADP + NADP+ (R00104, EC 2.7.1.23). Catalysed by NAD+ kinase: CKBE_00640.
  dGDP <=> dGMP. ATP + dGMP <=> ADP + dGDP (R02090, EC 2.7.4.8). Catalysed by guanylate kinase: CKBE_00403.
  dCDP <=> dCMP. ATP + dCMP <=> ADP + dCDP (R01665, EC 2.7.4.25). Catalysed by CMP/dCMP kinase: CKBE_00541.
  Indole <=> L-Tryptophan. L-Serine + Indole <=> L-Tryptophan + H2O (R00674, EC 4.2.1.20). Catalysed by tryptophan synthase alpha chain: CKBE_00586; tryptophan synthase beta chain: CKBE_00587.
  Pyridoxal phosphate <=> Pyridoxamine phosphate. Pyridoxamine phosphate + H2O + Oxygen <=> Pyridoxal phosphate + Ammonia + Hydrogen peroxide (R00277, EC 1.4.3.5). Catalysed by pyridoxamine 5'-phosphate oxidase: pdxH.
  Thymidine <=> dTMP. dTMP + H2O <=> Thymidine + Orthophosphate (R01569, EC 3.1.3.5). Catalysed by 5'/3'-nucleotidase: CKBE_00390.
  Biotin <=> Biotinyl-5'-AMP. ATP + Biotin <=> Diphosphate + Biotinyl-5'-AMP (R01074, EC 6.3.4.15). Catalysed by BirA family transcriptional regulator, biotin operon repressor / biotin---[acetyl-CoA-carboxylase] ligase: CKBE_00107.
  Biotinyl-5'-AMP <=> Holo-[carboxylase]. Biotinyl-5'-AMP + Apo-[carboxylase] <=> AMP + Holo-[carboxylase] (R05145, EC 6.3.4.15). Catalysed by BirA family transcriptional regulator, biotin operon repressor / biotin---[acetyl-CoA-carboxylase] ligase: CKBE_00107.
  HCO3- <=> CO2. HCO3- + H+ <=> CO2 + H2O (R10092, EC 4.2.1.1). Catalysed by carbonic anhydrase: CKBE_00240.
  Tetrahydrobiopterin <=> 7,8-Dihydrobiopterin. Tetrahydrobiopterin + NADP+ <=> 7,8-Dihydrobiopterin + NADPH + H+ (R11765, EC 1.5.1.3). Catalysed by dihydrofolate reductase: folA.
  Reduced FMN <=> Prenylated FMNH2. Dimethylallyl phosphate + Reduced FMN <=> Prenylated FMNH2 + Orthophosphate (R11225, EC 2.5.1.129). Catalysed by flavin prenyltransferase: CKBE_00239.
  Propanoate <=> Propanoyl-CoA. ATP + Propanoate + CoA <=> AMP + Diphosphate + Propanoyl-CoA (R00925, EC 6.2.1.1). Catalysed by acetyl-CoA synthetase: CKBE_00562.
  myo-Inositol 4-phosphate <=> myo-Inositol. myo-Inositol 4-phosphate + H2O <=> myo-Inositol + Orthophosphate (R01186, EC 3.1.3.25). Catalysed by myo-inositol-1(or 4)-monophosphatase: CKBE_00274, CKBE_00314.
  sn-Glycerol 3-phosphate <=> Glycerone phosphate. sn-Glycerol 3-phosphate + NAD+ <=> Glycerone phosphate + NADH + H+ (R00842, EC 1.1.1.94). Catalysed by glycerol-3-phosphate dehydrogenase (NAD(P)+): CKBE_00054.
  sn-Glycerol 3-phosphate <=> Glycerone phosphate. sn-Glycerol 3-phosphate + NADP+ <=> Glycerone phosphate + NADPH + H+ (R00844, EC 1.1.1.94). Catalysed by glycerol-3-phosphate dehydrogenase (NAD(P)+): CKBE_00054.
  sn-Glycerol 3-phosphate <=> 1-Acyl-sn-glycerol 3-phosphate. Acyl phosphate + sn-Glycerol 3-phosphate <=> 1-Acyl-sn-glycerol 3-phosphate + Orthophosphate (R12241, EC 2.3.1.275). Catalysed by acyl phosphate:glycerol-3-phosphate acyltransferase: plsY (CKBE_00389).
  Phosphatidylglycerophosphate <=> Phosphatidylglycerol. Phosphatidylglycerophosphate + H2O <=> Phosphatidylglycerol + Orthophosphate (R02029, EC 3.1.3.27). Catalysed by phosphatidylglycerophosphatase A: pgpA (CKBE_00400).
  CDP-diacylglycerol + Phosphatidylglycerol <=> Cardiolipin. Phosphatidylglycerol + CDP-diacylglycerol <=> Cardiolipin + CMP (R02030, EC 2.7.8.41). Catalysed by cardiolipin synthase (CMP-forming): pgsA (CKBE_00708).
  Cys-Gly <=> Glycine + L-Cysteine. Cys-Gly + H2O <=> L-Cysteine + Glycine (R00899, EC 3.4.11.1, 3.4.11.2). Catalysed by leucyl aminopeptidase: CKBE_00566; aminopeptidase N: pepN (CKBE_00482).
  R-S-Cysteinylglycine <=> S-Substituted L-cysteine. R-S-Cysteinylglycine + H2O <=> S-Substituted L-cysteine + Glycine (R04951, EC 3.4.11.1, 3.4.11.2). Catalysed by leucyl aminopeptidase: CKBE_00566; aminopeptidase N: pepN.
  ITP <=> IMP. ITP + H2O <=> IMP + Diphosphate (R00720, EC 3.6.1.66). Catalysed by XTP/dITP diphosphohydrolase: CKBE_00473.
  ITP <=> IDP. ATP + IDP <=> ADP + ITP (R00722, EC 2.7.4.6). Catalysed by nucleoside-diphosphate kinase: CKBE_00512.
  Acyl-[acyl-carrier protein] <=> trans-2,3-Dehydroacyl-[acyl-carrier protein]. Acyl-[acyl-carrier protein] + NADP+ <=> trans-2,3-Dehydroacyl-[acyl-carrier protein] + NADPH + H+ (R01404, EC 1.3.1.10). Catalysed by enoyl-[acyl-carrier protein] reductase I: CKBE_00016.
  Deoxycytidine <=> dCMP. dCMP + H2O <=> Deoxycytidine + Orthophosphate (R01664, EC 3.1.3.5). Catalysed by 5'/3'-nucleotidase: CKBE_00390.
  Pyridoxal <=> Pyridoxamine. Pyridoxamine + H2O + Oxygen <=> Pyridoxal + Ammonia + Hydrogen peroxide (R01710, EC 1.4.3.5). Catalysed by pyridoxamine 5'-phosphate oxidase: pdxH.
  Pyridoxal <=> Pyridoxine. Pyridoxine + Oxygen <=> Pyridoxal + Hydrogen peroxide (R01711, EC 1.4.3.5). Catalysed by pyridoxamine 5'-phosphate oxidase: pdxH.
  (R)-S-Lactoylglutathione <=> (R)-Lactate. (R)-S-Lactoylglutathione + H2O <=> Glutathione + (R)-Lactate (R01736, EC 3.1.2.6). Catalysed by hydroxyacylglutathione hydrolase: gloB (CKBE_00014).
  Nicotinamide-beta-riboside <=> Nicotinamide D-ribonucleotide. Nicotinamide D-ribonucleotide + H2O <=> Nicotinamide-beta-riboside + Orthophosphate (R02323, EC 3.1.3.5). Catalysed by 5'/3'-nucleotidase: CKBE_00390.
  Nicotinamide D-ribonucleotide <=> NAD+. ATP + Nicotinamide D-ribonucleotide <=> Diphosphate + NAD+ (R00137, EC 2.7.7.18). Catalysed by nicotinate-nucleotide adenylyltransferase: CKBE_00330.
  Deoxyuridine <=> dUMP. dUMP + H2O <=> Deoxyuridine + Orthophosphate (R02102, EC 3.1.3.5). Catalysed by 5'/3'-nucleotidase: CKBE_00390.
  3-Oxoacyl-[acyl-carrier protein] <=> (3R)-3-Hydroxyacyl-[acyl-carrier protein]. (3R)-3-Hydroxyacyl-[acyl-carrier protein] + NADP+ <=> 3-Oxoacyl-[acyl-carrier protein] + NADPH + H+ (R02767, EC 1.1.1.100). Catalysed by 3-oxoacyl-[acyl-carrier protein] reductase: CKBE_00577.
  (3R)-3-Hydroxyacyl-[acyl-carrier protein] <=> trans-2,3-Dehydroacyl-[acyl-carrier protein]. (3R)-3-Hydroxyacyl-[acyl-carrier protein] <=> trans-2,3-Dehydroacyl-[acyl-carrier protein] + H2O (R10208, EC 4.2.1.59). Catalysed by 3-hydroxyacyl-[acyl-carrier-protein] dehydratase: fabZ.
  UDP-N-acetylmuramoyl-L-alanine <=> UDP-N-acetylmuramoyl-L-alanyl-D-glutamate. ATP + UDP-N-acetylmuramoyl-L-alanine + D-Glutamate <=> ADP + Orthophosphate + UDP-N-acetylmuramoyl-L-alanyl-D-glutamate (R02783, EC 6.3.2.9). Catalysed by UDP-N-acetylmuramoylalanine--D-glutamate ligase: murD (CKBE_00687).
  UDPMurNAc(oyl-L-Ala-D-gamma-Glu-L-Lys-D-Ala-D-Ala) <=> MurAc(oyl-L-Ala-D-gamma-Glu-L-Lys-D-Ala-D-Ala)-diphospho-undecaprenol. UDPMurNAc(oyl-L-Ala-D-gamma-Glu-L-Lys-D-Ala-D-Ala) + di-trans,poly-cis-Undecaprenyl phosphate <=> UMP + MurAc(oyl-L-Ala-D-gamma-Glu-L-Lys-D-Ala-D-Ala)-diphospho-undecaprenol (R05629, EC 2.7.8.13). Catalysed by phospho-N-acetylmuramoyl-pentapeptide-transferase: CKBE_00688.
  MurAc(oyl-L-Ala-D-gamma-Glu-L-Lys-D-Ala-D-Ala)-diphospho-undecaprenol <=> Undecaprenyl-diphospho-N-acetylmuramoyl-(N-acetylglucosamine)-L-alanyl-gamma-D-glutamyl-L-lysyl-D-alanyl-D-alanine. MurAc(oyl-L-Ala-D-gamma-Glu-L-Lys-D-Ala-D-Ala)-diphospho-undecaprenol + UDP-N-acetyl-alpha-D-glucosamine <=> Undecaprenyl-diphospho-N-acetylmuramoyl-(N-acetylglucosamine)-L-alanyl-gamma-D-glutamyl-L-lysyl-D-alanyl-D-alanine + UDP (R05662, EC 2.4.1.227). Catalysed by UDP-N-acetylglucosamine--N-acetylmuramyl-(pentapeptide) pyrophosphoryl-undecaprenol N-acetylglucosamine transferase: murG.
  XTP <=> Xanthosine 5'-phosphate. XTP + H2O <=> Xanthosine 5'-phosphate + Diphosphate (R02720, EC 3.6.1.66). Catalysed by XTP/dITP diphosphohydrolase: CKBE_00473.
  Pantetheine <=> Pantetheine 4'-phosphate. ATP + Pantetheine <=> ADP + Pantetheine 4'-phosphate (R02971, EC 2.7.1.33). Catalysed by type III pantothenate kinase: CKBE_00108.
  3-Mercaptolactate <=> Mercaptopyruvate. 3-Mercaptolactate + NAD+ <=> Mercaptopyruvate + NADH + H+ (R03104, EC 1.1.1.27). Catalysed by L-lactate dehydrogenase: CKBE_00078.
  UDP-N-acetylmuramoyl-L-alanine <=> UDP-N-acetylmuramate. ATP + UDP-N-acetylmuramate + L-Alanine <=> ADP + Orthophosphate + UDP-N-acetylmuramoyl-L-alanine (R03193, EC 6.3.2.8). Catalysed by UDP-N-acetylmuramate--alanine ligase: murC (CKBE_00685).
  3'-AMP <=> Adenosine. 3'-AMP + H2O <=> Adenosine + Orthophosphate (R01562, EC 3.1.3.6). Catalysed by 5'/3'-nucleotidase: CKBE_00390.
  3'-UMP <=> Uridine. 3'-UMP + H2O <=> Uridine + Orthophosphate (R01877, EC 3.1.3.6). Catalysed by 5'/3'-nucleotidase: CKBE_00390.
  Carbamate <=> Carbamoyl phosphate. ATP + Carbamate <=> ADP + Carbamoyl phosphate (R01395, EC 6.3.5.5). Catalysed by carbamoyl-phosphate synthase large subunit: carB; carbamoyl-phosphate synthase small subunit: carA.
  Glutaminyl-tRNA <=> L-Glutamine. ATP + L-Glutamine + tRNA(Gln) <=> AMP + Diphosphate + Glutaminyl-tRNA (R03652, EC 6.1.1.18). Catalysed by glutaminyl-tRNA synthetase: glnS (CKBE_00655).
  Glutaminyl-tRNA <=> L-Glutamyl-tRNA(Gln). Glutaminyl-tRNA + L-Glutamate + Orthophosphate + ADP <=> L-Glutamyl-tRNA(Gln) + L-Glutamine + ATP + H2O (R03905, EC 6.3.5.7). Catalysed by aspartyl-tRNA(Asn)/glutamyl-tRNA(Gln) amidotransferase subunit A: gatA (CKBE_00085); aspartyl-tRNA(Asn)/glutamyl-tRNA(Gln) amidotransferase subunit B: gatB (CKBE_00086); aspartyl-tRNA(Asn)/glutamyl-tRNA(Gln) amidotransferase subunit C: gatC (CKBE_00084).
  3'-CMP <=> Cytidine. 3'-CMP + H2O <=> Cytidine + Orthophosphate (R02370, EC 3.1.3.6). Catalysed by 5'/3'-nucleotidase: CKBE_00390.
  L-Selenomethionine <=> Selenomethionyl-tRNA(Met). ATP + L-Selenomethionine + tRNA(Met) <=> AMP + Diphosphate + Selenomethionyl-tRNA(Met) (R04773, EC 6.1.1.10). Catalysed by methionyl-tRNA synthetase: metG (CKBE_00248).
  Guanosine 3'-phosphate <=> Guanosine. Guanosine 3'-phosphate + H2O <=> Guanosine + Orthophosphate (R02148, EC 3.1.3.6). Catalysed by 5'/3'-nucleotidase: CKBE_00390.
  (R)-Lipoate <=> Lipoyl-AMP. ATP + (R)-Lipoate <=> Diphosphate + Lipoyl-AMP (R07770, EC 6.3.1.20). Catalysed by lipoate---protein ligase: CKBE_00464.
  (S)-2-Aminobutanoate <=> gamma-L-Glutamyl-L-2-aminobutyrate. ATP + L-Glutamate + (S)-2-Aminobutanoate <=> ADP + Orthophosphate + gamma-L-Glutamyl-L-2-aminobutyrate (R10993, EC 6.3.2.2). Catalysed by glutamate---cysteine ligase: gshA.
  gamma-L-Glutamyl-L-2-aminobutyrate <=> Ophthalmate. ATP + gamma-L-Glutamyl-L-2-aminobutyrate + Glycine <=> ADP + Orthophosphate + Ophthalmate (R10994, EC 6.3.2.3). Catalysed by glutathione synthase: gshB.
  (R)-Lipoate <=> Enzyme N6-(lipoyl)lysine. ATP + (R)-Lipoate + [Lipoyl-carrier protein]-L-lysine <=> Protein N6-(lipoyl)lysine + AMP + Diphosphate (R11143, EC 6.3.1.20). Catalysed by lipoate---protein ligase: CKBE_00464.
  H. pylori KDO2-lipid IVA <=> Stearoyl-KDO2-lipid IVA. Octadecanoyl-[acyl-carrier protein] + H. pylori KDO2-lipid IVA <=> Stearoyl-KDO2-lipid IVA + Acyl-carrier protein (R12193, EC 2.3.1.-). Catalysed by Kdo2-lipid IVA lauroyltransferase/acyltransferase: CKBE_00097.
  Acyl-[acyl-carrier protein] <=> Acyl phosphate. Acyl-[acyl-carrier protein] + Orthophosphate <=> Acyl phosphate + Acyl-carrier protein (R12240, EC 2.3.1.274). Catalysed by phosphate acyltransferase: plsX (CKBE_00580).
  (R)-Lipoate <=> Lipoylprotein. ATP + (R)-Lipoate + Glycine cleavage system H <=> Lipoylprotein + AMP + Diphosphate (R12433, EC 6.3.1.20). Catalysed by lipoate---protein ligase: CKBE_00464.
  Dihydrolipoate <=> Dihydrolipoyl-AMP. ATP + Dihydrolipoate <=> Dihydrolipoyl-AMP + Diphosphate (R12434). Catalysed by lipoate---protein ligase: CKBE_00464.
  Acyl-[acyl-carrier protein] + Malonyl-[acyl-carrier protein] <=> 3-Oxoacyl-[acyl-carrier protein] + CO2 + Acyl-carrier protein (R02768, EC 2.3.1.179). Catalysed by 3-oxoacyl-[acyl-carrier-protein] synthase II: fabF.

Other genes on the map:
  atpB (CKBE_00215): F0F1 ATP synthase subunit A [K02108]
  atpF (CKBE_00217): F0F1 ATP synthase subunit B [K02109]
  atpE (CKBE_00216): F0F1 ATP synthase subunit C [K02110]
  CKBE_00219: ATP synthase alpha chain [K02111; EC 7.1.2.2, 7.2.2.1]
  atpD (CKBE_00221): ATP synthase F1 subunit beta [K02112; EC 7.1.2.2, 7.2.2.1]
  atpH (CKBE_00218): F0F1 ATP synthase subunit delta [K02113]
  atpC (CKBE_00222): F0F1 ATP synthase subunit epsilon [K02114]
  atpG (CKBE_00220): F0F1 ATP synthase subunit gamma [K02115]
  CKBE_00119: penicillin-binding protein 1A [K05366; EC 2.4.99.28, 3.4.16.4]
  mrdA (CKBE_00080): penicillin-binding protein 2 [K05515; EC 3.4.16.4]
  CKBE_00105: D-alanyl-D-alanine carboxypeptidase [K07258; EC 3.4.16.4]

The pathway described above: Metabolic pathways - Candidatus Kinetoplastidibacterium blastocrithidiae (ex Strigomonas culicis)
KEGG pathway kbl01100

Modules complete in this genome:
  Shikimate pathway, phosphoenolpyruvate + erythrose-4P => chorismate (M00022)
  Tryptophan biosynthesis, chorismate => tryptophan (M00023)
  Phenylalanine biosynthesis, chorismate => phenylpyruvate => phenylalanine (M00024)
  Tyrosine biosynthesis, chorismate => HPP => tyrosine (M00025)
  Ornithine biosynthesis, glutamate => ornithine (M00028)
  De novo purine biosynthesis, PRPP + glutamine => IMP (M00048)
  Adenine ribonucleotide biosynthesis, IMP => ADP,ATP (M00049)
  Guanine ribonucleotide biosynthesis, IMP => GDP,GTP (M00050)
  Pyrimidine ribonucleotide biosynthesis, UMP => UDP/UTP,CDP/CTP (M00052)
  Deoxyribonucleotide biosynthesis, ADP/GDP/CDP/UDP => dATP/dGTP/dCTP/dUTP (M00053)
  CMP-KDO biosynthesis, ribulose-5P => CMP-KDO (M00063)
  NADH:quinone oxidoreductase, prokaryotes (M00144)
  PRPP biosynthesis, ribose-5P => PRPP (M00005)
  Glutathione biosynthesis, glutamate => glutathione (M00118)
  Pentose phosphate pathway, non-oxidative phase, fructose-6P => ribose-5P (M00007)
  Lysine biosynthesis, succinyl-DAP pathway, aspartate => lysine (M00016)
  Coenzyme A biosynthesis, pantothenate => CoA (M00120)
  F-type ATPase, prokaryotes and chloroplasts (M00157)
  Leucine biosynthesis, 2-oxoisovalerate => 2-oxoisocaproate (M00432)
  Fatty acid biosynthesis, initiation (M00082)
  Fatty acid biosynthesis, elongation (M00083)
  Pyruvate oxidation, pyruvate => acetyl-CoA (M00307)
  Pyrimidine deoxyribonucleotide biosynthesis, UDP => dTTP (M00938)
  UDP-GlcNAc biosynthesis, prokaryotes, Fru-6P => UDP-GlcNAc (M00909)
  UDP-MurNAc biosynthesis, Fru-6P => UDP-MurNAc (M00995)
  PreQ1 biosynthesis, GTP => 7-Aminomethyl-7-deazaguanine (M00988)

Related pathways:
  Glycolysis / Gluconeogenesis; Citrate cycle (TCA cycle); Pentose phosphate pathway; Fructose and mannose metabolism; Fatty acid biosynthesis; Ubiquinone and other terpenoid-quinone biosynthesis; Oxidative phosphorylation; Arginine biosynthesis; Purine metabolism; Pyrimidine metabolism; Alanine, aspartate and glutamate metabolism; Glycine, serine and threonine metabolism; Monobactam biosynthesis; Cysteine and methionine metabolism; Valine, leucine and isoleucine degradation; Valine, leucine and isoleucine biosynthesis; Lysine biosynthesis; Lysine degradation; Histidine metabolism; Tyrosine metabolism; Phenylalanine metabolism; Phenylalanine, tyrosine and tryptophan biosynthesis; Novobiocin biosynthesis; Selenocompound metabolism; D-Amino acid metabolism; Glutathione metabolism; Amino sugar and nucleotide sugar metabolism; Lipopolysaccharide biosynthesis; O-Antigen nucleotide sugar biosynthesis; Peptidoglycan biosynthesis; Teichoic acid biosynthesis; Glycerolipid metabolism; Inositol phosphate metabolism; Glycerophospholipid metabolism; Pyruvate metabolism; Glyoxylate and dicarboxylate metabolism; Propanoate metabolism; C5-Branched dibasic acid metabolism; One carbon pool by folate; Methane metabolism; Carbon fixation by Calvin cycle; Other carbon fixation pathways; Thiamine metabolism; Riboflavin metabolism; Vitamin B6 metabolism; Nicotinate and nicotinamide metabolism; Pantothenate and CoA biosynthesis; Biotin metabolism; Lipoic acid metabolism; Folate biosynthesis; Porphyrin metabolism; Terpenoid backbone biosynthesis; Carotenoid biosynthesis; Biosynthesis of various plant secondary metabolites
